Pathway: Biosynthesis of cofactors - Elusimicrobium minutum
KEGG pathway emi01240
Organism: Elusimicrobium minutum (Prokaryotes > Bacteria > Elusimicrobiota > Elusimicrobium)
Genes are placed on KEGG's reference pathway by orthology. The organism may not use every step.
Class: Pathway map

[Pyrimidine ribonucleotide biosynthesis, UMP => UDP/UTP,CDP/CTP (module M00052, complete in this genome)]
Step 1: UMP <=> UDP. ATP + UMP <=> ADP + UDP (R00158, EC 2.7.4.22). Catalysed by uridylate kinase: Emin_0707.
Step 2: UDP <=> UTP. ATP + UDP <=> ADP + UTP (R00156, EC 2.7.4.6). Catalysed by nucleoside-diphosphate kinase: Emin_1527.
Step 3: UTP => CTP. ATP + UTP + Ammonia <=> ADP + Orthophosphate + CTP (R00571, EC 6.3.4.2). Catalysed by CTP synthase: Emin_0904. Alternatively: ATP + UTP + L-Glutamine + H2O <=> ADP + Orthophosphate + CTP + L-Glutamate (R00573, EC 6.3.4.2). Catalysed by CTP synthase: Emin_0904.
Step 4: CTP <=> CDP. ATP + CDP <=> ADP + CTP (R00570, EC 2.7.4.6). Catalysed by nucleoside-diphosphate kinase: Emin_1527.

[Adenine ribonucleotide biosynthesis, IMP => ADP,ATP (module M00049, complete in this genome)]
Step 1: IMP => N6-(1,2-Dicarboxyethyl)-AMP. GTP + IMP + L-Aspartate <=> GDP + Orthophosphate + N6-(1,2-Dicarboxyethyl)-AMP (R01135, EC 6.3.4.4). Catalysed by adenylosuccinate synthase: Emin_1359.
Step 2: N6-(1,2-Dicarboxyethyl)-AMP => AMP. N6-(1,2-Dicarboxyethyl)-AMP <=> Fumarate + AMP (R01083, EC 4.3.2.2). Catalysed by adenylosuccinate lyase: Emin_1360.
Step 3: AMP => ADP. ATP + AMP <=> 2 ADP (R00127, EC 2.7.4.3). Catalysed by adenylate kinase: Emin_1398.
Step 4: ADP => ATP. ATP + NDP <=> ADP + Nucleoside triphosphate (R00331, EC 2.7.4.6). Catalysed by nucleoside-diphosphate kinase: Emin_1527.

[C1-unit interconversion, prokaryotes (module M00140, complete in this genome)]
Step 1: Tetrahydrofolate => 5,10-Methylenetetrahydrofolate. 5,10-Methylenetetrahydrofolate + Glycine + H2O <=> Tetrahydrofolate + L-Serine (R00945, EC 2.1.2.1). Catalysed by glycine hydroxymethyltransferase: Emin_1463.
Step 2: 5,10-Methylenetetrahydrofolate <=> 5,10-Methenyltetrahydrofolate. 5,10-Methylenetetrahydrofolate + NADP+ <=> 5,10-Methenyltetrahydrofolate + NADPH (R01220, EC 1.5.1.5). Catalysed by methylenetetrahydrofolate dehydrogenase (NADP+) / methenyltetrahydrofolate cyclohydrolase: Emin_0264.
Step 3: 5,10-Methenyltetrahydrofolate <=> 10-Formyltetrahydrofolate. 5,10-Methenyltetrahydrofolate + H2O <=> 10-Formyltetrahydrofolate + H+ (R01655, EC 3.5.4.9). Catalysed by methylenetetrahydrofolate dehydrogenase (NADP+) / methenyltetrahydrofolate cyclohydrolase: Emin_0264.
Step 4: 10-Formyltetrahydrofolate => Tetrahydrofolate. Tetrahydrofolate + Formate + ATP <=> ADP + Orthophosphate + 10-Formyltetrahydrofolate (R00943, EC 6.3.4.3). Catalysed by formate--tetrahydrofolate ligase: Emin_1052.

[De novo pyrimidine biosynthesis, glutamine (+ PRPP) => UMP (module M00051, partly present)]
Step 1: L-Glutamine => Carbamoyl phosphate. 2 ATP + L-Glutamine + HCO3- + H2O <=> 2 ADP + Orthophosphate + L-Glutamate + Carbamoyl phosphate (R00575, EC 6.3.5.5). Catalysed by carbamoyl-phosphate synthase large subunit: Emin_1033; carbamoyl-phosphate synthase small subunit: Emin_1032.
Step 2: Carbamoyl phosphate => N-Carbamoyl-L-aspartate. Carbamoyl phosphate + L-Aspartate <=> Orthophosphate + N-Carbamoyl-L-aspartate (R01397, EC 2.1.3.2). Catalysed by aspartate carbamoyltransferase catalytic subunit: Emin_0725.
Step 3: N-Carbamoyl-L-aspartate => (S)-Dihydroorotate. (S)-Dihydroorotate + H2O <=> N-Carbamoyl-L-aspartate (R01993, EC 3.5.2.3). Catalysed by dihydroorotase: Emin_0726.
Step 4: (S)-Dihydroorotate => Orotate. (S)-Dihydroorotate + NAD+ <=> Orotate + H+ + NADH (R01869, EC 1.3.1.14). Catalysed by dihydroorotate dehydrogenase electron transfer subunit: Emin_0728; dihydroorotate dehydrogenase (NAD+) catalytic subunit: Emin_0729.
Step 5: Orotate + 5-Phospho-alpha-D-ribose 1-diphosphate => Orotidine 5'-phosphate. Orotidine 5'-phosphate + Diphosphate <=> Orotate + 5-Phospho-alpha-D-ribose 1-diphosphate (R01870, EC 2.4.2.10). Catalysed by orotate phosphoribosyltransferase: Emin_0417, Emin_1343.
Step 6: Orotidine 5'-phosphate => UMP. Orotidine 5'-phosphate <=> UMP + CO2 (R00965, EC 4.1.1.23). Catalysed by orotidine-5'-phosphate decarboxylase: Emin_0730.

[NAD biosynthesis, aspartate => quinolinate => NAD (module M00115, partly present)]
Step 1: L-Aspartate => Iminoaspartate. L-Aspartate + Oxygen <=> Iminoaspartate + Hydrogen peroxide (R00481, EC 1.4.3.16). Catalysed by L-aspartate oxidase: Emin_0330.
Step 2: Iminoaspartate => Quinolinate. Quinolinate + 2 H2O + Orthophosphate <=> Iminoaspartate + Glycerone phosphate (R04292, EC 2.5.1.72). Catalysed by quinolinate synthase: Emin_0419.
Step 3: Quinolinate => Nicotinate D-ribonucleotide. Nicotinate D-ribonucleotide + Diphosphate + CO2 <=> Quinolinate + 5-Phospho-alpha-D-ribose 1-diphosphate (R03348, EC 2.4.2.19). Catalysed by nicotinate-nucleotide pyrophosphorylase (carboxylating): Emin_0420.
Step 4: Nicotinate D-ribonucleotide => Deamino-NAD+. Reaction R03005. No gene is listed for this step.
Step 5: Deamino-NAD+ => NAD+. ATP + Deamino-NAD+ + L-Glutamine + H2O <=> AMP + Diphosphate + NAD+ + L-Glutamate (R00257, EC 6.3.5.1). Catalysed by NAD+ synthase (glutamine-hydrolysing): Emin_0652.

[Pyridoxal phosphate biosynthesis, erythrose-4P => pyridoxal-P (module M00124, partly present)]
Step 1: D-Erythrose 4-phosphate <=> 4-Phospho-D-erythronate. Reaction R01825. No gene is listed for this step.
Step 2: 4-Phospho-D-erythronate <=> 2-Oxo-3-hydroxy-4-phosphobutanoate. Reaction R04210. No gene is listed for this step.
Step 3: 2-Oxo-3-hydroxy-4-phosphobutanoate <=> O-Phospho-4-hydroxy-L-threonine. O-Phospho-4-hydroxy-L-threonine + 2-Oxoglutarate <=> 2-Oxo-3-hydroxy-4-phosphobutanoate + L-Glutamate (R05085, EC 2.6.1.52). Catalysed by phosphoserine aminotransferase: Emin_0711.
Step 4: O-Phospho-4-hydroxy-L-threonine => 2-Amino-3-oxo-4-phosphonooxybutyrate. O-Phospho-4-hydroxy-L-threonine + NAD+ <=> 2-Amino-3-oxo-4-phosphonooxybutyrate + NADH + H+ (R05681, EC 1.1.1.262). Catalysed by 4-hydroxythreonine-4-phosphate dehydrogenase: Emin_1482.
Step 5: 2-Amino-3-oxo-4-phosphonooxybutyrate => 3-Amino-2-oxopropyl phosphate. 2-Amino-3-oxo-4-phosphonooxybutyrate <=> 3-Amino-2-oxopropyl phosphate + CO2 (R07406, EC 1.1.1.262). Catalysed by 4-hydroxythreonine-4-phosphate dehydrogenase: Emin_1482.
Step 6: 3-Amino-2-oxopropyl phosphate => Pyridoxine phosphate. 3-Amino-2-oxopropyl phosphate + 1-Deoxy-D-xylulose 5-phosphate <=> Pyridoxine phosphate + Orthophosphate + 2 H2O (R05838, EC 2.6.99.2). Catalysed by pyridoxine 5-phosphate synthase: Emin_1320.
Step 7: Pyridoxine phosphate => Pyridoxal phosphate. Reaction R00278. No gene is listed for this step.

[Coenzyme A biosynthesis, pantothenate => CoA (module M00120, partly present)]
Step 1: Pantothenate => D-4'-Phosphopantothenate. ATP + Pantothenate <=> ADP + D-4'-Phosphopantothenate (R03018, EC 2.7.1.33). Catalysed by type III pantothenate kinase: Emin_0395.
Step 2: D-4'-Phosphopantothenate => (R)-4'-Phosphopantothenoyl-L-cysteine. Reaction R04230 or R04231. No gene is listed for this step.
Step 3: (R)-4'-Phosphopantothenoyl-L-cysteine => Pantetheine 4'-phosphate. Reaction R03269. No gene is listed for this step.
Step 4: Pantetheine 4'-phosphate => Dephospho-CoA. ATP + Pantetheine 4'-phosphate <=> Diphosphate + Dephospho-CoA (R03035, EC 2.7.7.3). Catalysed by pantetheine-phosphate adenylyltransferase: Emin_0106.
Step 5: Dephospho-CoA => CoA. ATP + Dephospho-CoA <=> ADP + CoA (R00130, EC 2.7.1.24). Catalysed by dephospho-CoA kinase: Emin_0498.

[Lipoic acid biosynthesis, plants and bacteria, octanoyl-ACP => dihydrolipoyl-E2/H (module M00881, partly present)]
Step 1: Octanoyl-[acp] => [Lipoyl-carrier protein E2]-N6-octanoyl-L-lysine. Reaction R12427. No gene is listed for this step.
Step 2: [Lipoyl-carrier protein E2]-N6-octanoyl-L-lysine => Enzyme N6-(dihydrolipoyl)lysine. [Lipoyl-carrier protein E2]-N6-octanoyl-L-lysine + [Fe-S] cluster scaffold protein carrying a [4Fe-4S]2+ cluster + 2 S-Adenosyl-L-methionine + 2 Reduced [2Fe-2S] ferredoxin + 8 H+ <=> Enzyme N6-(dihydrolipoyl)lysine + [Fe-S] cluster scaffold protein + 2 Hydrogen sulfide + 4 Fe2+ + 2 L-Methionine + 2 5'-Deoxyadenosine + 2 Oxidized [2Fe-2S] ferredoxin (R12423, EC 2.8.1.8). Catalysed by lipoyl synthase: Emin_0381.
Step 3: From the substrate of step 1: Octanoyl-[acp] => [Glycine cleavage system H]-N6-octanoyl-L-lysine. Reaction R12428. No gene is listed for this step.
Step 4: [Glycine cleavage system H]-N6-octanoyl-L-lysine => Dihydrolipoylprotein. [Glycine cleavage system H]-N6-octanoyl-L-lysine + [Fe-S] cluster scaffold protein carrying a [4Fe-4S]2+ cluster + 2 S-Adenosyl-L-methionine + 2 Reduced [2Fe-2S] ferredoxin + 8 H+ <=> Dihydrolipoylprotein + [Fe-S] cluster scaffold protein + 2 Hydrogen sulfide + 4 Fe2+ + 2 L-Methionine + 2 5'-Deoxyadenosine + 2 Oxidized [2Fe-2S] ferredoxin (R12424, EC 2.8.1.8). Catalysed by lipoyl synthase: Emin_0381.

[Further reactions]
  L-Glutamate => L-Glutamyl-tRNA(Glu). tRNA(Glu) + L-Glutamate + ATP <=> L-Glutamyl-tRNA(Glu) + Diphosphate + AMP (R05578, EC 6.1.1.24). Catalysed by nondiscriminating glutamyl-tRNA synthetase: Emin_0083.
  3-Ketoglutaryl-[acp] methyl ester => 3-Hydroxyglutaryl-[acp] methyl ester. 3-Ketoglutaryl-[acp] methyl ester + NADPH + H+ <=> 3-Hydroxyglutaryl-[acp] methyl ester + NADP+ (R10116, EC 1.1.1.100). Catalysed by 3-oxoacyl-[acyl-carrier protein] reductase: Emin_0659.
  3-Hydroxyglutaryl-[acp] methyl ester => Enoylglutaryl-[acp] methyl ester. 3-Hydroxyglutaryl-[acp] methyl ester <=> Enoylglutaryl-[acp] methyl ester + H2O (R10117, EC 4.2.1.59). Catalysed by 3-hydroxyacyl-[acyl-carrier-protein] dehydratase: Emin_0077.
  3-Ketopimeloyl-[acp] methyl ester => 3-Hydroxypimeloyl-[acp] methyl ester. 3-Ketopimeloyl-[acp] methyl ester + NADPH + H+ <=> 3-Hydroxypimeloyl-[acp] methyl ester + NADP+ (R10120, EC 1.1.1.100). Catalysed by 3-oxoacyl-[acyl-carrier protein] reductase: Emin_0659.
  3-Hydroxypimeloyl-[acp] methyl ester => Enoylpimeloyl-[acp] methyl ester. 3-Hydroxypimeloyl-[acp] methyl ester <=> Enoylpimeloyl-[acp] methyl ester + H2O (R10121, EC 4.2.1.59). Catalysed by 3-hydroxyacyl-[acyl-carrier-protein] dehydratase: Emin_0077.
  Riboflavin => FMN. ATP + Riboflavin <=> ADP + FMN (R00549, EC 2.7.1.26). Catalysed by riboflavin kinase / FMN adenylyltransferase: Emin_0677.
  FMN => FAD. ATP + FMN <=> Diphosphate + FAD (R00161, EC 2.7.7.2). Catalysed by riboflavin kinase / FMN adenylyltransferase: Emin_0677.
  L-Tyrosine => Iminoglycine. L-Tyrosine + S-Adenosyl-L-methionine + Reduced acceptor <=> Iminoglycine + 4-Cresol + 5'-Deoxyadenosine + L-Methionine + Acceptor (R10246, EC 4.1.99.19). Catalysed by 2-iminoacetate synthase: Emin_1333.
  Cob(II)yrinate a,c diamide => Adenosyl cobyrinate a,c diamide. 2 ATP + 2 Cob(II)yrinate a,c diamide + [Reduced NADPH---hemoprotein reductase] <=> 2 Triphosphate + 2 Adenosyl cobyrinate a,c diamide + [Oxidized NADPH---hemoprotein reductase] (R12184, EC 2.5.1.17). Catalysed by cob(I)alamin adenosyltransferase: Emin_0259.
  6-(Hydroxymethyl)-7,8-dihydropterin => Dihydropteroate. 6-(Hydroxymethyl)-7,8-dihydropterin + 4-Aminobenzoate <=> Dihydropteroate + H2O (R03066, EC 2.5.1.15). Catalysed by dihydropteroate synthase: Emin_0633.
  6-Hydroxymethyl-7,8-dihydropterin diphosphate => Dihydropteroate. 6-Hydroxymethyl-7,8-dihydropterin diphosphate + 4-Aminobenzoate <=> Diphosphate + Dihydropteroate (R03067, EC 2.5.1.15). Catalysed by dihydropteroate synthase: Emin_0633.
  Dihydropteroate => Dihydrofolate. ATP + Dihydropteroate + L-Glutamate <=> ADP + Orthophosphate + Dihydrofolate (R02237, EC 6.3.2.12, 6.3.2.17). Catalysed by dihydrofolate synthase / folylpolyglutamate synthase: Emin_1092.
  Thiamin monophosphate => Thiamine. Thiamin monophosphate + H2O <=> Thiamine + Orthophosphate (R02135, EC 3.1.3.1). Catalysed by alkaline phosphatase: Emin_1220.
  Thiamine => Thiamin diphosphate. ATP + Thiamine <=> AMP + Thiamin diphosphate (R00619, EC 2.7.6.2). Catalysed by thiamine pyrophosphokinase: Emin_1147.
  Dethiobiotin => Biotin. Dethiobiotin + Sulfur donor + 2 S-Adenosyl-L-methionine + 2 e- + 2 H+ <=> Biotin + 2 L-Methionine + 2 5'-Deoxyadenosine (R01078, EC 2.8.1.6). Catalysed by biotin synthase: Emin_1329.
  7,8-Dihydroneopterin 3'-triphosphate => 7,8-Dihydroneopterin. 7,8-Dihydroneopterin 3'-triphosphate + 3 H2O <=> 7,8-Dihydroneopterin + 3 Orthophosphate (R04620, EC 3.1.3.1). Catalysed by alkaline phosphatase: Emin_1220.
  GTP => 7,8-Dihydroneopterin 3'-triphosphate. GTP + H2O <=> 7,8-Dihydroneopterin 3'-triphosphate + Formate (R00424, EC 3.5.4.16). Catalysed by GTP cyclohydrolase IA: Emin_0634.
  7,8-Dihydroneopterin 3'-triphosphate => 6-Pyruvoyltetrahydropterin. 7,8-Dihydroneopterin 3'-triphosphate <=> 6-Pyruvoyltetrahydropterin + Triphosphate (R04286, EC 4.2.3.12). Catalysed by 6-pyruvoyltetrahydropterin/6-carboxytetrahydropterin synthase: Emin_0636, Emin_0761.
  NAD+ => NADP+. ATP + NAD+ <=> ADP + NADP+ (R00104, EC 2.7.1.23). Catalysed by NAD+ kinase: Emin_0427.
  Tetrahydrofolate <=> THF-L-glutamate. ATP + Tetrahydrofolate + L-Glutamate <=> ADP + Orthophosphate + THF-L-glutamate (R00942, EC 6.3.2.17). Catalysed by dihydrofolate synthase / folylpolyglutamate synthase: Emin_1092.
  Enzyme N6-(dihydrolipoyl)lysine <=> Enzyme N6-(lipoyl)lysine. Enzyme N6-(dihydrolipoyl)lysine + NAD+ <=> Enzyme N6-(lipoyl)lysine + NADH + H+ (R07618, EC 1.8.1.4). Catalysed by dihydrolipoyl dehydrogenase: Emin_1363.
  L-Methionine => S-Adenosyl-L-methionine. Orthophosphate + Diphosphate + S-Adenosyl-L-methionine <=> ATP + L-Methionine + H2O (R00177, EC 2.5.1.6). Catalysed by S-adenosylmethionine synthetase: Emin_1246.
  Cob(I)alamin => Cobamide coenzyme. ATP + Cob(I)alamin <=> Triphosphate + Cobamide coenzyme (R01492, EC 2.5.1.17). Catalysed by cob(I)alamin adenosyltransferase: Emin_0259.
  L-Cysteine => [Enzyme]-S-sulfanylcysteine. [Enzyme]-cysteine + L-Cysteine <=> [Enzyme]-S-sulfanylcysteine + L-Alanine (R07460, EC 2.8.1.7). Catalysed by cysteine desulfurase: Emin_0437.
  Octanoic acid => [Lipoyl-carrier protein E2]-N6-octanoyl-L-lysine. ATP + Octanoic acid + Lipoyl-carrier protein E2 <=> [Lipoyl-carrier protein E2]-N6-octanoyl-L-lysine + AMP + Diphosphate (R12429, EC 6.3.1.20). Catalysed by lipoate---protein ligase: Emin_1346.
  THF-polyglutamate <=> THF-polyglutamate. ATP + THF-polyglutamate(n) + L-Glutamate <=> ADP + Orthophosphate + THF-polyglutamate(n+1) (R04241, EC 6.3.2.17). Catalysed by dihydrofolate synthase / folylpolyglutamate synthase: Emin_1092.

[Other genes on the map]
  Emin_0762: 2-Amino-4-hydroxy-6-hydroxymethyldihydropteridine pyrophosphokinase [K00950; EC 2.7.6.3]

[Modules complete in this genome]
  Adenine ribonucleotide biosynthesis, IMP => ADP,ATP (M00049)
  Pyrimidine ribonucleotide biosynthesis, UMP => UDP/UTP,CDP/CTP (M00052)
  C1-unit interconversion, prokaryotes (M00140)
